One subsystem of 376_genome (pavan-kumar-s/community_modelling), a genome-scale metabolic model of an organism or community that the file does not name: 11 reactions and 11 genes.

1. L-Glutamine amidohydrolase, EC 6.3.5.5, 2.7.2.9
   H2O + L-Glutamine → L-Glutamate + NH3  (cytosol)
   Genes: (NODE_12_18544_15386 or NODE_3_477698_474522) and NODE_3_478840_477698 and (NODE_3_489164_490825 or NODE_9_17265_16354) and NODE_6_315605_316192
   KEGG R00256; MetaNetX MNXR100030

2. Acetyl-CoA:L-glutamate N-acetyltransferase, EC 2.3.1.1
   L-Glutamate + Acetyl-CoA → H+ + CoA + N-Acetyl-L-glutamate  (cytosol)
   Genes: NODE_1_1287482_1288819
   KEGG R00259; MetaNetX MNXR95259

3. ATP:N-acetyl-L-glutamate 5-phosphotransferase, EC 2.7.2.8
   ATP + N-Acetyl-L-glutamate ⇌ ADP + n-acetylglutamyl-phosphate  (cytosol)
   Genes: NODE_1_899133_899891
   KEGG R02649; MetaNetX MNXR95256

4. N-acetyl-L-glutamate-5-semialdehyde:NADP+ 5-oxidoreductase (phosphrylating), EC 1.2.1.38
   Phosphate + NADP + 2-Acetamido-5-oxopentanoate ⇌ H+ + NADPH + n-acetylglutamyl-phosphate  (cytosol)
   Genes: NODE_1_1346572_1345652
   KEGG R03443; MetaNetX MNXR95530

5. N2-Acetyl-L-ornithine:2-oxoglutarate aminotransferase, EC 2.6.1.11, 2.6.1.69
   2-Oxoglutarate + N-Acetylornithine ⇌ L-Glutamate + 2-Acetamido-5-oxopentanoate  (cytosol)
   Genes: NODE_1_1345627_1344518
   KEGG R02283; MetaNetX MNXR95388

6. hydrogen-carbonate:L-glutamine amido-ligase (ADP-forming, carbamate-phosphorylating), EC 6.3.5.5, 2.7.2.9
   H2O + 2 ATP + L-Glutamine + H2CO3 → 2 H+ + 2 ADP + Phosphate + L-Glutamate + Carbamoylphosphate  (cytosol)
   Genes: (NODE_12_18544_15386 or NODE_3_477698_474522) and NODE_3_478840_477698
   KEGG R00575; MetaNetX MNXR96485

7. N2-Acetyl-L-ornithine amidohydrolase, EC 3.5.1.16
   H2O + N-Acetylornithine ⇌ Acetate + Ornithine  (cytosol)
   KEGG R00669; MetaNetX MNXR95377

8. N-acetyl-L-citrulline amidohydrolase, EC 3.5.1.16
   H2O + N-Acetyl-L-citrulline ⇌ Acetate + Citrulline  (cytosol)

9. L-Citrulline:L-aspartate ligase (AMP-forming), EC 6.3.4.5
   ATP + L-Aspartate + Citrulline → 2 H+ + AMP + PPi + L-Argininosuccinate  (cytosol)
   Genes: NODE_1_1347807_1346668
   MetaNetX MNXR95949

10. 2-(Nomega-L-arginino)succinate arginine-lyase (fumarate-forming), EC 4.3.2.1
   L-Argininosuccinate ⇌ Fumarate + L-Arginine  (cytosol)
   Genes: NODE_1_1287482_1288819
   MetaNetX MNXR95948

11. rxn07456, EC 6.3.5.5, 2.7.2.9
   2 ATP + NH3 + H2CO3 → 2 H+ + 2 ADP + Phosphate + Carbamoylphosphate  (cytosol)
   Genes: (NODE_12_18544_15386 or NODE_3_477698_474522) and NODE_3_478840_477698
   KEGG R07641; MetaNetX MNXR96486

Subsystem: L-arginine biosynthesis III (via N-acetyl-L-citrulline)